# Metabolic pathways - Lysobacter auxotrophicus (part 2 of 8)
KEGG pathway laux01100
Organism: Lysobacter auxotrophicus (Prokaryotes > Bacteria > other Gammaproteobacteria > Lysobacter)
The steps and any description are KEGG's general ones. This genome's genes are matched to them by orthology.

Pentose phosphate pathway (Pentose phosphate cycle) (module M00004, complete in this genome):
(3) 6-Phospho-D-gluconate <=> D-Ribulose 5-phosphate. 6-Phospho-D-gluconate + NADP+ <=> D-Ribulose 5-phosphate + CO2 + NADPH + H+ (R01528, EC 1.1.1.44). Catalysed by 6-phosphogluconate dehydrogenase: gnd (LA521A_05500). Alternatively: 6-Phospho-D-gluconate + NAD+ <=> D-Ribulose 5-phosphate + CO2 + NADH + H+ (R10221, EC 1.1.1.343). Catalysed by 6-phosphogluconate dehydrogenase: gnd.
(4) D-Ribulose 5-phosphate <=> D-Xylulose 5-phosphate (R01529, EC 5.1.3.1). Catalysed by ribulose-phosphate 3-epimerase: rpe (LA521A_06360).
(5) From the product of step 3: D-Ribulose 5-phosphate <=> D-Ribose 5-phosphate. D-Ribose 5-phosphate <=> D-Ribulose 5-phosphate (R01056, EC 5.3.1.6). Catalysed by ribose 5-phosphate isomerase A: rpiA (LA521A_31740).
(6) D-Ribose 5-phosphate + D-Xylulose 5-phosphate <=> Sedoheptulose 7-phosphate + D-Glyceraldehyde 3-phosphate. Sedoheptulose 7-phosphate + D-Glyceraldehyde 3-phosphate <=> D-Ribose 5-phosphate + D-Xylulose 5-phosphate (R01641, EC 2.2.1.1). Catalysed by transketolase: tkt (LA521A_31250).
(7) Sedoheptulose 7-phosphate + D-Glyceraldehyde 3-phosphate <=> D-Erythrose 4-phosphate + D-Fructose 6-phosphate (R08575, EC 2.2.1.2). Catalysed by transaldolase: tal (LA521A_03150).
(8) D-Erythrose 4-phosphate + D-Xylulose 5-phosphate <=> D-Fructose 6-phosphate + D-Glyceraldehyde 3-phosphate. D-Fructose 6-phosphate + D-Glyceraldehyde 3-phosphate <=> D-Erythrose 4-phosphate + D-Xylulose 5-phosphate (R01067, EC 2.2.1.1). Catalysed by transketolase: tkt.
(9) D-Fructose 6-phosphate <=> alpha-D-Glucose 6-phosphate. alpha-D-Glucose 6-phosphate <=> D-Fructose 6-phosphate (R13199, EC 5.3.1.9). Catalysed by glucose-6-phosphate isomerase: pgi (LA521A_13080).
(10) alpha-D-Glucose 6-phosphate <=> beta-D-Glucose 6-phosphate (R02739, EC 5.1.3.15, 5.3.1.9). Catalysed by glucose-6-phosphate 1-epimerase: LA521A_23470; glucose-6-phosphate isomerase: pgi.

Valine/isoleucine biosynthesis, pyruvate => valine / 2-oxobutanoate => isoleucine (module M00019, complete in this genome):
(1) Pyruvate <=> (S)-2-Acetolactate. (S)-2-Acetolactate + CO2 <=> 2 Pyruvate (R00226, EC 2.2.1.6). Catalysed by acetolactate synthase I/II/III large subunit: ilvG (LA521A_32070); acetolactate synthase II small subunit: LA521A_32080.
(2) (S)-2-Acetolactate <=> 3-Hydroxy-3-methyl-2-oxobutanoic acid (R05071, EC 1.1.1.86). Catalysed by ketol-acid reductoisomerase: ilvC (LA521A_32060).
(3) 3-Hydroxy-3-methyl-2-oxobutanoic acid => (R)-2,3-Dihydroxy-3-methylbutanoate. (R)-2,3-Dihydroxy-3-methylbutanoate + NADP+ <=> 3-Hydroxy-3-methyl-2-oxobutanoic acid + NADPH + H+ (R04440, EC 1.1.1.86). Catalysed by ketol-acid reductoisomerase: ilvC.
Alternative to steps 2-3: (S)-2-Acetolactate => (R)-2,3-Dihydroxy-3-methylbutanoate. (R)-2,3-Dihydroxy-3-methylbutanoate + NADP+ <=> (S)-2-Acetolactate + NADPH + H+ (R04439, EC 1.1.1.86). Catalysed by ketol-acid reductoisomerase: ilvC.
(4) (R)-2,3-Dihydroxy-3-methylbutanoate <=> 3-Methyl-2-oxobutanoic acid. (R)-2,3-Dihydroxy-3-methylbutanoate <=> 3-Methyl-2-oxobutanoic acid + H2O (R04441, EC 4.2.1.9). Catalysed by dihydroxy-acid dehydratase: LA521A_32050.
(5) 3-Methyl-2-oxobutanoic acid <=> L-Valine. L-Valine + 2-Oxoglutarate <=> 3-Methyl-2-oxobutanoic acid + L-Glutamate (R01214, EC 2.6.1.42). Catalysed by branched-chain amino acid aminotransferase: LA521A_30020, LA521A_32090.
(6) New starting compound: 2-Oxobutanoate <=> (S)-2-Aceto-2-hydroxybutanoate. Pyruvate + 2-Oxobutanoate <=> (S)-2-Aceto-2-hydroxybutanoate + CO2 (R08648, EC 2.2.1.6). Catalysed by acetolactate synthase I/II/III large subunit: ilvG; acetolactate synthase II small subunit: LA521A_32080.
(7) (S)-2-Aceto-2-hydroxybutanoate <=> (R)-3-Hydroxy-3-methyl-2-oxopentanoate (R05069, EC 1.1.1.86). Catalysed by ketol-acid reductoisomerase: ilvC.
(8) (R)-3-Hydroxy-3-methyl-2-oxopentanoate => (R)-2,3-Dihydroxy-3-methylpentanoate. (R)-2,3-Dihydroxy-3-methylpentanoate + NADP+ <=> (R)-3-Hydroxy-3-methyl-2-oxopentanoate + NADPH + H+ (R05068, EC 1.1.1.86). Catalysed by ketol-acid reductoisomerase: ilvC.
(9) (R)-2,3-Dihydroxy-3-methylpentanoate <=> (S)-3-Methyl-2-oxopentanoic acid. (R)-2,3-Dihydroxy-3-methylpentanoate <=> (S)-3-Methyl-2-oxopentanoic acid + H2O (R05070, EC 4.2.1.9). Catalysed by dihydroxy-acid dehydratase: LA521A_32050.
(10) (S)-3-Methyl-2-oxopentanoic acid <=> L-Isoleucine. L-Isoleucine + 2-Oxoglutarate <=> (S)-3-Methyl-2-oxopentanoic acid + L-Glutamate (R02199, EC 2.6.1.42). Catalysed by branched-chain amino acid aminotransferase: LA521A_30020, LA521A_32090.

Heme biosynthesis, plants and bacteria, glutamate => heme (module M00121, complete in this genome):
(1) L-Glutamate <=> L-Glutamyl-tRNA(Glu). tRNA(Glu) + L-Glutamate + ATP <=> L-Glutamyl-tRNA(Glu) + Diphosphate + AMP (R05578, EC 6.1.1.17). Catalysed by glutamyl-tRNA synthetase: gltX (LA521A_10210).
(2) L-Glutamyl-tRNA(Glu) <=> (S)-4-Amino-5-oxopentanoate. L-Glutamyl-tRNA(Glu) + NADPH + H+ <=> (S)-4-Amino-5-oxopentanoate + tRNA(Glu) + NADP+ (R04109, EC 1.2.1.70). Catalysed by glutamyl-tRNA reductase: hemA (LA521A_09260).
(3) (S)-4-Amino-5-oxopentanoate <=> 5-Aminolevulinate. 5-Aminolevulinate <=> (S)-4-Amino-5-oxopentanoate (R02272, EC 5.4.3.8). Catalysed by glutamate-1-semialdehyde 2,1-aminomutase: hemL (LA521A_31790).
(4) 5-Aminolevulinate <=> Porphobilinogen. 2 5-Aminolevulinate <=> Porphobilinogen + 2 H2O (R00036, EC 4.2.1.24). Catalysed by porphobilinogen synthase: hemB (LA521A_02580).
(5) Porphobilinogen <=> Hydroxymethylbilane. 4 Porphobilinogen + H2O <=> Hydroxymethylbilane + 4 Ammonia (R00084, EC 2.5.1.61). Catalysed by hydroxymethylbilane synthase: hemC (LA521A_04410).
(6) Hydroxymethylbilane <=> Uroporphyrinogen III. Hydroxymethylbilane <=> Uroporphyrinogen III + H2O (R03165, EC 4.2.1.75). Catalysed by uroporphyrinogen-III synthase: LA521A_36720.
(7) Uroporphyrinogen III <=> Coproporphyrinogen III. Uroporphyrinogen III <=> Coproporphyrinogen III + 4 CO2 (R03197, EC 4.1.1.37). Catalysed by uroporphyrinogen decarboxylase: hemE (LA521A_29230).
(8) Coproporphyrinogen III <=> Protoporphyrinogen IX. Coproporphyrinogen III + Oxygen <=> Protoporphyrinogen IX + 2 CO2 + 2 H2O (R03220, EC 1.3.3.3). Catalysed by coproporphyrinogen III oxidase: hemF (LA521A_02930). Alternatively: Coproporphyrinogen III + 2 S-Adenosyl-L-methionine <=> Protoporphyrinogen IX + 2 CO2 + 2 L-Methionine + 2 5'-Deoxyadenosine (R06895, EC 1.3.98.3). Catalysed by oxygen-independent coproporphyrinogen III oxidase: hemN (LA521A_05690), hemN (LA521A_17400).
(9) Protoporphyrinogen IX <=> Protoporphyrin. Protoporphyrinogen IX + 3 Acceptor <=> Protoporphyrin + 3 Reduced acceptor (R12605, EC 1.3.99.-). Catalysed by protoporphyrinogen IX oxidase: LA521A_26300.
(10) Protoporphyrin <=> Heme. Protoporphyrin + Fe2+ <=> Heme + 2 H+ (R00310, EC 4.98.1.1). Catalysed by protoporphyrin/coproporphyrin ferrochelatase: hemH (LA521A_01520).

Histidine biosynthesis, PRPP => histidine (module M00026, complete in this genome):
(1) 5-Phospho-alpha-D-ribose 1-diphosphate <=> 1-(5-Phospho-D-ribosyl)-ATP. 1-(5-Phospho-D-ribosyl)-ATP + Diphosphate <=> ATP + 5-Phospho-alpha-D-ribose 1-diphosphate (R01071, EC 2.4.2.17). Catalysed by ATP phosphoribosyltransferase: hisG (LA521A_23420).
(2) 1-(5-Phospho-D-ribosyl)-ATP <=> Phosphoribosyl-AMP. 1-(5-Phospho-D-ribosyl)-ATP + H2O <=> Phosphoribosyl-AMP + Diphosphate (R04035, EC 3.6.1.31). Catalysed by phosphoribosyl-AMP cyclohydrolase / phosphoribosyl-ATP pyrophosphohydrolase: hisIE (LA521A_23350).
(3) Phosphoribosyl-AMP <=> 5-(5-Phospho-D-ribosylaminoformimino)-1-(5-phosphoribosyl)-imidazole-4-carboxamide. Phosphoribosyl-AMP + H2O <=> 5-(5-Phospho-D-ribosylaminoformimino)-1-(5-phosphoribosyl)-imidazole-4-carboxamide (R04037, EC 3.5.4.19). Catalysed by phosphoribosyl-AMP cyclohydrolase / phosphoribosyl-ATP pyrophosphohydrolase: hisIE.
(4) 5-(5-Phospho-D-ribosylaminoformimino)-1-(5-phosphoribosyl)-imidazole-4-carboxamide <=> N-(5'-Phospho-D-1'-ribulosylformimino)-5-amino-1-(5''-phospho-D-ribosyl)-4-imidazolecarboxamide (R04640, EC 5.3.1.16). Catalysed by phosphoribosylformimino-5-aminoimidazole carboxamide ribotide isomerase: hisA (LA521A_23370).
(5) N-(5'-Phospho-D-1'-ribulosylformimino)-5-amino-1-(5''-phospho-D-ribosyl)-4-imidazolecarboxamide <=> D-erythro-1-(Imidazol-4-yl)glycerol 3-phosphate. N-(5'-Phospho-D-1'-ribulosylformimino)-5-amino-1-(5''-phospho-D-ribosyl)-4-imidazolecarboxamide + L-Glutamine <=> D-erythro-1-(Imidazol-4-yl)glycerol 3-phosphate + 1-(5'-Phosphoribosyl)-5-amino-4-imidazolecarboxamide + L-Glutamate (R04558, EC 4.3.2.10). Catalysed by imidazole glycerol-phosphate synthase subunit HisF: hisF (LA521A_23360); imidazole glycerol-phosphate synthase subunit HisH: hisH (LA521A_23380).
(6) D-erythro-1-(Imidazol-4-yl)glycerol 3-phosphate <=> 3-(Imidazol-4-yl)-2-oxopropyl phosphate. D-erythro-1-(Imidazol-4-yl)glycerol 3-phosphate <=> 3-(Imidazol-4-yl)-2-oxopropyl phosphate + H2O (R03457, EC 4.2.1.19). Catalysed by imidazoleglycerol-phosphate dehydratase / histidinol-phosphatase: hisB (LA521A_23390).
(7) 3-(Imidazol-4-yl)-2-oxopropyl phosphate <=> L-Histidinol phosphate. L-Histidinol phosphate + 2-Oxoglutarate <=> 3-(Imidazol-4-yl)-2-oxopropyl phosphate + L-Glutamate (R03243, EC 2.6.1.9). Catalysed by histidinol-phosphate aminotransferase: hisC (LA521A_21330), hisC (LA521A_23400).
(8) L-Histidinol phosphate <=> L-Histidinol. L-Histidinol phosphate + H2O <=> L-Histidinol + Orthophosphate (R03013, EC 3.1.3.15). Catalysed by imidazoleglycerol-phosphate dehydratase / histidinol-phosphatase: hisB.
(9) L-Histidinol <=> L-Histidinal. L-Histidinol + NAD+ <=> L-Histidinal + NADH + H+ (R03012, EC 1.1.1.23). Catalysed by histidinol dehydrogenase: hisD (LA521A_23410).
(10) L-Histidinal <=> L-Histidine. L-Histidinal + H2O + NAD+ <=> L-Histidine + NADH + H+ (R01163, EC 1.1.1.23). Catalysed by histidinol dehydrogenase: hisD.

Glycolysis (Embden-Meyerhof pathway), glucose => pyruvate (module M00001, complete in this genome):
(1) alpha-D-Glucose <=> alpha-D-Glucose 6-phosphate. ATP + alpha-D-Glucose <=> ADP + alpha-D-Glucose 6-phosphate (R01786, EC 2.7.1.2). Catalysed by glucokinase: LA521A_02050, glk (LA521A_14550), LA521A_31470.
(2) alpha-D-Glucose 6-phosphate <=> D-Fructose 6-phosphate. Reaction R13199 (pgi), as in step 9 of module M00004.
(3) D-Fructose 6-phosphate <=> D-Fructose 1,6-bisphosphate. ATP + D-Fructose 6-phosphate <=> ADP + D-Fructose 1,6-bisphosphate (R00756, EC 2.7.1.11). Catalysed by ATP-dependent phosphofructokinase / diphosphate-dependent phosphofructokinase: LA521A_31880.
(4) D-Fructose 1,6-bisphosphate <=> Glycerone phosphate + D-Glyceraldehyde 3-phosphate (R01068, EC 4.1.2.13). Catalysed by fructose-bisphosphate aldolase, class I: LA521A_31070.
(5) Glycerone phosphate <=> D-Glyceraldehyde 3-phosphate. D-Glyceraldehyde 3-phosphate <=> Glycerone phosphate (R01015, EC 5.3.1.1). Catalysed by triosephosphate isomerase (TIM): tpiA (LA521A_13590).
(6) D-Glyceraldehyde 3-phosphate <=> 3-Phospho-D-glyceroyl phosphate. D-Glyceraldehyde 3-phosphate + Orthophosphate + NAD+ <=> 3-Phospho-D-glyceroyl phosphate + NADH + H+ (R01061, EC 1.2.1.12). Catalysed by glyceraldehyde 3-phosphate dehydrogenase (phosphorylating): gap (LA521A_31180).
(7) 3-Phospho-D-glyceroyl phosphate <=> 3-Phospho-D-glycerate. ATP + 3-Phospho-D-glycerate <=> ADP + 3-Phospho-D-glyceroyl phosphate (R01512, EC 2.7.2.3). Catalysed by phosphoglycerate kinase: LA521A_31110.
(8) 3-Phospho-D-glycerate <=> 2-Phospho-D-glycerate. 2-Phospho-D-glycerate <=> 3-Phospho-D-glycerate (R01518, EC 5.4.2.12). Catalysed by 2,3-bisphosphoglycerate-independent phosphoglycerate mutase: gpmI (LA521A_35700).
(9) 2-Phospho-D-glycerate <=> Phosphoenolpyruvate. 2-Phospho-D-glycerate <=> Phosphoenolpyruvate + H2O (R00658, EC 4.2.1.11). Catalysed by enolase 1/2/3: eno (LA521A_10690).
(10) Phosphoenolpyruvate <=> Pyruvate. ATP + Pyruvate <=> ADP + Phosphoenolpyruvate (R00200, EC 2.7.1.40). Catalysed by pyruvate kinase: pyk (LA521A_31090).

Lysine biosynthesis, succinyl-DAP pathway, aspartate => lysine (module M00016, complete in this genome):
(1) L-Aspartate <=> 4-Phospho-L-aspartate. ATP + L-Aspartate <=> ADP + 4-Phospho-L-aspartate (R00480, EC 2.7.2.4). Catalysed by bifunctional aspartokinase / homoserine dehydrogenase 1: thrA (LA521A_32010); bifunctional diaminopimelate decarboxylase / aspartate kinase: LA521A_28300.
(2) 4-Phospho-L-aspartate <=> L-Aspartate 4-semialdehyde. L-Aspartate 4-semialdehyde + Orthophosphate + NADP+ <=> 4-Phospho-L-aspartate + NADPH + H+ (R02291, EC 1.2.1.11). Catalysed by aspartate-semialdehyde dehydrogenase: LA521A_13470.
(3) L-Aspartate 4-semialdehyde <=> (2S,4S)-4-Hydroxy-2,3,4,5-tetrahydrodipicolinate. L-Aspartate 4-semialdehyde + Pyruvate <=> (2S,4S)-4-Hydroxy-2,3,4,5-tetrahydrodipicolinate + H2O (R10147, EC 4.3.3.7). Catalysed by 4-hydroxy-tetrahydrodipicolinate synthase: dapA (LA521A_13000).
(4) (2S,4S)-4-Hydroxy-2,3,4,5-tetrahydrodipicolinate <=> 2,3,4,5-Tetrahydrodipicolinate. 2,3,4,5-Tetrahydrodipicolinate + NAD+ + H2O <=> (2S,4S)-4-Hydroxy-2,3,4,5-tetrahydrodipicolinate + NADH + H+ (R04198, EC 1.17.1.8). Catalysed by 4-hydroxy-tetrahydrodipicolinate reductase: dapB (LA521A_20600). Alternatively: 2,3,4,5-Tetrahydrodipicolinate + NADP+ + H2O <=> (2S,4S)-4-Hydroxy-2,3,4,5-tetrahydrodipicolinate + NADPH + H+ (R04199, EC 1.17.1.8). Catalysed by 4-hydroxy-tetrahydrodipicolinate reductase: dapB.
(5) 2,3,4,5-Tetrahydrodipicolinate <=> N-Succinyl-2-L-amino-6-oxoheptanedioate. Succinyl-CoA + 2,3,4,5-Tetrahydrodipicolinate + H2O <=> CoA + N-Succinyl-2-L-amino-6-oxoheptanedioate (R04365, EC 2.3.1.117). Catalysed by 2,3,4,5-tetrahydropyridine-2,6-dicarboxylate N-succinyltransferase: dapD (LA521A_11750).
(6) N-Succinyl-2-L-amino-6-oxoheptanedioate <=> N-Succinyl-LL-2,6-diaminoheptanedioate. N-Succinyl-LL-2,6-diaminoheptanedioate + 2-Oxoglutarate <=> N-Succinyl-2-L-amino-6-oxoheptanedioate + L-Glutamate (R04475, EC 2.6.1.17). Catalysed by acetylornithine/N-succinyldiaminopimelate aminotransferase: LA521A_31800.
(7) N-Succinyl-LL-2,6-diaminoheptanedioate <=> LL-2,6-Diaminoheptanedioate. N-Succinyl-LL-2,6-diaminoheptanedioate + H2O <=> Succinate + LL-2,6-Diaminoheptanedioate (R02734, EC 3.5.1.18). Catalysed by succinyl-diaminopimelate desuccinylase: dapE (LA521A_11770).
(8) LL-2,6-Diaminoheptanedioate <=> meso-2,6-Diaminoheptanedioate (R02735, EC 5.1.1.7). Catalysed by diaminopimelate epimerase: dapF (LA521A_04550).
(9) meso-2,6-Diaminoheptanedioate <=> L-Lysine. meso-2,6-Diaminoheptanedioate <=> L-Lysine + CO2 (R00451, EC 4.1.1.20). Catalysed by diaminopimelate decarboxylase: lysA (LA521A_23890); bifunctional diaminopimelate decarboxylase / aspartate kinase: LA521A_28300.

Cobalamin biosynthesis, cobyrinate a,c-diamide => cobalamin (module M00122, complete in this genome):
(1) Cob(II)yrinate a,c diamide <=> Adenosyl cobyrinate a,c diamide. 2 ATP + 2 Cob(II)yrinate a,c diamide + [Reduced NADPH---hemoprotein reductase] <=> 2 Triphosphate + 2 Adenosyl cobyrinate a,c diamide + [Oxidized NADPH---hemoprotein reductase] (R12184, EC 2.5.1.17). Catalysed by cob(I)alamin adenosyltransferase: LA521A_08760; cob(I)alamin adenosyltransferase: cobO (LA521A_07820).
(2) Adenosyl cobyrinate a,c diamide <=> Adenosyl cobyrinate hexaamide. Adenosyl cobyrinate a,c diamide + 4 L-Glutamine + 4 ATP + 4 H2O <=> Adenosyl cobyrinate hexaamide + 4 L-Glutamate + 4 Orthophosphate + 4 ADP (R05225, EC 6.3.5.10). Catalysed by adenosylcobyric acid synthase: LA521A_07860.
(3) Adenosyl cobyrinate hexaamide <=> Adenosyl cobinamide. ATP + Adenosyl cobyrinate hexaamide + (R)-1-Aminopropan-2-ol <=> ADP + Orthophosphate + Adenosyl cobinamide (R07302, EC 6.3.1.10). Catalysed by cobalamin biosynthesis protein CobC: cobD (LA521A_07850); adenosylcobinamide-phosphate synthase: cbiB (LA521A_07840).
(4) Adenosyl cobinamide <=> Adenosyl cobinamide phosphate. Adenosyl cobinamide + ATP <=> Adenosyl cobinamide phosphate + ADP (R05221, EC 2.7.1.156). Catalysed by adenosylcobinamide kinase / adenosylcobinamide-phosphate guanylyltransferase: cobU (LA521A_07870). Alternatively: Adenosyl cobinamide + GTP <=> Adenosyl cobinamide phosphate + GDP (R06558, EC 2.7.1.156). Catalysed by adenosylcobinamide kinase / adenosylcobinamide-phosphate guanylyltransferase: cobU.
Alternative to steps 3-4: Adenosyl cobyrinate hexaamide <=> Adenosyl cobinamide phosphate. Adenosyl cobyrinate hexaamide + D-1-Aminopropan-2-ol O-phosphate + ATP <=> Adenosyl cobinamide phosphate + ADP + Orthophosphate (R06529, EC 6.3.1.10). Catalysed by cobalamin biosynthesis protein CobC: cobD; adenosylcobinamide-phosphate synthase: cbiB.
(5) Adenosyl cobinamide phosphate <=> Adenosine-GDP-cobinamide. Adenosyl cobinamide phosphate + GTP <=> Adenosine-GDP-cobinamide + Diphosphate (R05222, EC 2.7.7.62). Catalysed by adenosylcobinamide kinase / adenosylcobinamide-phosphate guanylyltransferase: cobU.
(6) New starting compound: Dimethylbenzimidazole <=> N1-(5-Phospho-alpha-D-ribosyl)-5,6-dimethylbenzimidazole. Nicotinate D-ribonucleotide + Dimethylbenzimidazole <=> Nicotinate + N1-(5-Phospho-alpha-D-ribosyl)-5,6-dimethylbenzimidazole + H+ (R04148, EC 2.4.2.21). Catalysed by nicotinate-nucleotide--dimethylbenzimidazole phosphoribosyltransferase: cobT (LA521A_07880).
(7) N1-(5-Phospho-alpha-D-ribosyl)-5,6-dimethylbenzimidazole <=> alpha-Ribazole. N1-(5-Phospho-alpha-D-ribosyl)-5,6-dimethylbenzimidazole + H2O <=> alpha-Ribazole + Orthophosphate (R04594, EC 3.1.3.73). Catalysed by alpha-ribazole phosphatase: LA521A_07890.
(8) Adenosine-GDP-cobinamide + alpha-Ribazole <=> Cobamide coenzyme. Cobamide coenzyme + GMP <=> Adenosine-GDP-cobinamide + alpha-Ribazole (R05223, EC 2.7.8.26). Catalysed by adenosylcobinamide-GDP ribazoletransferase: LA521A_07900.

Pimeloyl-ACP biosynthesis, BioC-BioH pathway, malonyl-ACP => pimeloyl-ACP (module M00572, complete in this genome):
(1) Malonyl-[acyl-carrier protein] <=> Malonyl-[acp] methyl ester. S-Adenosyl-L-methionine + Malonyl-[acyl-carrier protein] <=> S-Adenosyl-L-homocysteine + Malonyl-[acp] methyl ester (R09543, EC 2.1.1.197). Catalysed by malonyl-CoA O-methyltransferase: bioC (LA521A_01260).
(2) Malonyl-[acp] methyl ester <=> 3-Ketoglutaryl-[acp] methyl ester. Malonyl-[acp] methyl ester + Malonyl-[acyl-carrier protein] <=> 3-Ketoglutaryl-[acp] methyl ester + CO2 + Acyl-carrier protein (R10115, EC 2.3.1.179, 2.3.1.41). Catalysed by 3-oxoacyl-[acyl-carrier-protein] synthase I: LA521A_02800; 3-oxoacyl-[acyl-carrier-protein] synthase II: fabF.
(3) 3-Ketoglutaryl-[acp] methyl ester <=> 3-Hydroxyglutaryl-[acp] methyl ester. 3-Ketoglutaryl-[acp] methyl ester + NADPH + H+ <=> 3-Hydroxyglutaryl-[acp] methyl ester + NADP+ (R10116, EC 1.1.1.100). Catalysed by 3-oxoacyl-[acyl-carrier protein] reductase: fabG, LA521A_04640, LA521A_22210.
(4) 3-Hydroxyglutaryl-[acp] methyl ester <=> Enoylglutaryl-[acp] methyl ester. 3-Hydroxyglutaryl-[acp] methyl ester <=> Enoylglutaryl-[acp] methyl ester + H2O (R10117, EC 4.2.1.59). Catalysed by 3-hydroxyacyl-[acyl-carrier-protein] dehydratase: fabZ.
(5) Enoylglutaryl-[acp] methyl ester <=> Glutaryl-[acp] methyl ester. Enoylglutaryl-[acp] methyl ester + NADPH + H+ <=> Glutaryl-[acp] methyl ester + NADP+ (R10118, EC 1.3.1.10). Catalysed by enoyl-[acyl-carrier protein] reductase I: LA521A_24740.
(6) Glutaryl-[acp] methyl ester <=> 3-Ketopimeloyl-[acp] methyl ester. Glutaryl-[acp] methyl ester + Malonyl-[acyl-carrier protein] <=> 3-Ketopimeloyl-[acp] methyl ester + CO2 + Acyl-carrier protein (R10119, EC 2.3.1.179, 2.3.1.41). Catalysed by 3-oxoacyl-[acyl-carrier-protein] synthase I: LA521A_02800; 3-oxoacyl-[acyl-carrier-protein] synthase II: fabF.
(7) 3-Ketopimeloyl-[acp] methyl ester <=> 3-Hydroxypimeloyl-[acp] methyl ester. 3-Ketopimeloyl-[acp] methyl ester + NADPH + H+ <=> 3-Hydroxypimeloyl-[acp] methyl ester + NADP+ (R10120, EC 1.1.1.100). Catalysed by 3-oxoacyl-[acyl-carrier protein] reductase: fabG, LA521A_04640, LA521A_22210.
(8) 3-Hydroxypimeloyl-[acp] methyl ester <=> Enoylpimeloyl-[acp] methyl ester. 3-Hydroxypimeloyl-[acp] methyl ester <=> Enoylpimeloyl-[acp] methyl ester + H2O (R10121, EC 4.2.1.59). Catalysed by 3-hydroxyacyl-[acyl-carrier-protein] dehydratase: fabZ.
(9) Enoylpimeloyl-[acp] methyl ester <=> Pimeloyl-[acyl-carrier protein] methyl ester. Enoylpimeloyl-[acp] methyl ester + NADPH + H+ <=> Pimeloyl-[acyl-carrier protein] methyl ester + NADP+ (R10122, EC 1.3.1.10). Catalysed by enoyl-[acyl-carrier protein] reductase I: LA521A_24740.
(10) Pimeloyl-[acyl-carrier protein] methyl ester <=> Pimeloyl-[acyl-carrier protein]. Pimeloyl-[acyl-carrier protein] methyl ester + H2O <=> Pimeloyl-[acyl-carrier protein] + Methanol (R09725, EC 3.1.1.85). Catalysed by pimeloyl-[acyl-carrier protein] methyl ester esterase: bioH (LA521A_01250).

Riboflavin biosynthesis, plants and bacteria, GTP => riboflavin/FMN/FAD (module M00125, complete in this genome):
(1) GTP <=> 2,5-Diamino-6-(5-phospho-D-ribosylamino)pyrimidin-4(3H)-one. GTP + 4 H2O <=> Formate + 2,5-Diamino-6-(5-phospho-D-ribosylamino)pyrimidin-4(3H)-one + 2 Orthophosphate (R00425, EC 3.5.4.25). Catalysed by 3,4-dihydroxy 2-butanone 4-phosphate synthase / GTP cyclohydrolase II: ribB (LA521A_07260).
(2) 2,5-Diamino-6-(5-phospho-D-ribosylamino)pyrimidin-4(3H)-one <=> 5-Amino-6-(5'-phosphoribosylamino)uracil. 2,5-Diamino-6-(5-phospho-D-ribosylamino)pyrimidin-4(3H)-one + H2O <=> 5-Amino-6-(5'-phosphoribosylamino)uracil + Ammonia (R03459, EC 3.5.4.26). Catalysed by diaminohydroxyphosphoribosylaminopyrimidine deaminase / 5-amino-6-(5-phosphoribosylamino)uracil reductase: ribD (LA521A_07230).
(3) 5-Amino-6-(5'-phosphoribosylamino)uracil <=> 5-Amino-6-(5'-phospho-D-ribitylamino)uracil. 5-Amino-6-(5'-phospho-D-ribitylamino)uracil + NADP+ <=> 5-Amino-6-(5'-phosphoribosylamino)uracil + NADPH + H+ (R03458, EC 1.1.1.193). Catalysed by diaminohydroxyphosphoribosylaminopyrimidine deaminase / 5-amino-6-(5-phosphoribosylamino)uracil reductase: ribD.
(4) 5-Amino-6-(5'-phospho-D-ribitylamino)uracil <=> 5-Amino-6-(1-D-ribitylamino)uracil. 5-Amino-6-(5'-phospho-D-ribitylamino)uracil + H2O <=> 5-Amino-6-(1-D-ribitylamino)uracil + Orthophosphate (R07280, EC 3.1.3.104). Catalysed by FMN hydrolase / 5-amino-6-(5-phospho-D-ribitylamino)uracil phosphatase: LA521A_05000.
(5) New starting compound: D-Ribulose 5-phosphate <=> L-3,4-Dihydroxybutan-2-one 4-phosphate. D-Ribulose 5-phosphate <=> L-3,4-Dihydroxybutan-2-one 4-phosphate + Formate (R07281, EC 4.1.99.12). Catalysed by 3,4-dihydroxy 2-butanone 4-phosphate synthase / GTP cyclohydrolase II: ribB.
(6) 5-Amino-6-(1-D-ribitylamino)uracil + L-3,4-Dihydroxybutan-2-one 4-phosphate <=> 6,7-Dimethyl-8-(D-ribityl)lumazine. 5-Amino-6-(1-D-ribitylamino)uracil + L-3,4-Dihydroxybutan-2-one 4-phosphate <=> 6,7-Dimethyl-8-(D-ribityl)lumazine + 2 H2O + Orthophosphate (R04457, EC 2.5.1.78). Catalysed by 6,7-dimethyl-8-ribityllumazine synthase: ribH (LA521A_07270).
(7) 6,7-Dimethyl-8-(D-ribityl)lumazine <=> Riboflavin. 2 6,7-Dimethyl-8-(D-ribityl)lumazine <=> Riboflavin + 5-Amino-6-(1-D-ribitylamino)uracil (R00066, EC 2.5.1.9). Catalysed by riboflavin synthase: LA521A_07250.
(8) Riboflavin <=> FMN. ATP + Riboflavin <=> ADP + FMN (R00549, EC 2.7.1.26). Catalysed by riboflavin kinase / FMN adenylyltransferase: LA521A_12370.
(9) FMN <=> FAD. ATP + FMN <=> Diphosphate + FAD (R00161, EC 2.7.7.2). Catalysed by riboflavin kinase / FMN adenylyltransferase: LA521A_12370.

Leucine degradation, leucine => acetoacetate + acetyl-CoA (module M00036, complete in this genome):
(1) L-Leucine <=> 4-Methyl-2-oxopentanoate. L-Leucine + 2-Oxoglutarate <=> 4-Methyl-2-oxopentanoate + L-Glutamate (R01090, EC 2.6.1.42). Catalysed by branched-chain amino acid aminotransferase: LA521A_30020, LA521A_32090.
(2) 4-Methyl-2-oxopentanoate + Enzyme N6-(lipoyl)lysine => [Dihydrolipoyllysine-residue (2-methylpropanoyl)transferase] S-(3-methylbutanoyl)dihydrolipoyllysine. 4-Methyl-2-oxopentanoate + Thiamin diphosphate <=> 3-Methyl-1-hydroxybutyl-ThPP + CO2 (R07601, EC 1.2.4.4). Catalysed by 2-oxoisovalerate dehydrogenase E1 component subunit alpha: pdhA (LA521A_06180); 2-oxoisovalerate dehydrogenase E1 component subunit beta: LA521A_06170; 2-oxoisovalerate dehydrogenase E1 component: LA521A_22000. Then: 3-Methyl-1-hydroxybutyl-ThPP + Enzyme N6-(lipoyl)lysine <=> [Dihydrolipoyllysine-residue (2-methylpropanoyl)transferase] S-(3-methylbutanoyl)dihydrolipoyllysine + Thiamin diphosphate (R07602, EC 1.2.4.4). Catalysed by 2-oxoisovalerate dehydrogenase E1 component subunit alpha: pdhA; 2-oxoisovalerate dehydrogenase E1 component subunit beta: LA521A_06170; 2-oxoisovalerate dehydrogenase E1 component: LA521A_22000.
(3) [Dihydrolipoyllysine-residue (2-methylpropanoyl)transferase] S-(3-methylbutanoyl)dihydrolipoyllysine <=> 3-Methylbutanoyl-CoA + Enzyme N6-(dihydrolipoyl)lysine. 3-Methylbutanoyl-CoA + Enzyme N6-(dihydrolipoyl)lysine <=> CoA + [Dihydrolipoyllysine-residue (2-methylpropanoyl)transferase] S-(3-methylbutanoyl)dihydrolipoyllysine (R04097, EC 2.3.1.168). Catalysed by 2-oxoisovalerate dehydrogenase E2 component (dihydrolipoyl transacylase): LA521A_06150.
(4) Enzyme N6-(dihydrolipoyl)lysine <=> Enzyme N6-(lipoyl)lysine. Reaction R07618 (lpdA), as in step 6 of module M00009.
(5) From the product of step 3: 3-Methylbutanoyl-CoA <=> 3-Methylcrotonyl-CoA. 3-Methylbutanoyl-CoA + FAD <=> 3-Methylcrotonyl-CoA + FADH2 (R04095, EC 1.3.8.4). Catalysed by isovaleryl-CoA dehydrogenase: LA521A_23020.
(6) 3-Methylcrotonyl-CoA <=> 3-Methylglutaconyl-CoA. ATP + 3-Methylcrotonyl-CoA + HCO3- <=> ADP + Orthophosphate + 3-Methylglutaconyl-CoA (R04138, EC 6.4.1.4). Catalysed by 3-methylcrotonyl-CoA carboxylase alpha subunit: LA521A_23160; 3-methylcrotonyl-CoA carboxylase beta subunit: LA521A_23080.
(7) 3-Methylglutaconyl-CoA <=> (S)-3-Hydroxy-3-methylglutaryl-CoA. (S)-3-Hydroxy-3-methylglutaryl-CoA <=> 3-Methylglutaconyl-CoA + H2O (R02085, EC 4.2.1.18). Catalysed by methylglutaconyl-CoA hydratase: LA521A_23140.
(8) (S)-3-Hydroxy-3-methylglutaryl-CoA <=> Acetoacetate. (S)-3-Hydroxy-3-methylglutaryl-CoA <=> Acetyl-CoA + Acetoacetate (R01360, EC 4.1.3.4). Catalysed by hydroxymethylglutaryl-CoA lyase: LA521A_23170.

Gluconeogenesis, oxaloacetate => fructose-6P (module M00003, complete in this genome):
(1) Oxaloacetate <=> Phosphoenolpyruvate. GTP + Oxaloacetate <=> GDP + Phosphoenolpyruvate + CO2 (R00431, EC 4.1.1.32). Catalysed by phosphoenolpyruvate carboxykinase (GTP): LA521A_29610. Alternatively: ITP + Oxaloacetate <=> IDP + Phosphoenolpyruvate + CO2 (R00726, EC 4.1.1.32). Catalysed by phosphoenolpyruvate carboxykinase (GTP): LA521A_29610.
(2) Phosphoenolpyruvate <=> 2-Phospho-D-glycerate. Reaction R00658 (eno), as in step 9 of module M00001.
(3) 2-Phospho-D-glycerate <=> 3-Phospho-D-glycerate. Reaction R01518 (gpmI), as in step 8 of module M00001.
(4) 3-Phospho-D-glycerate <=> 3-Phospho-D-glyceroyl phosphate. Reaction R01512 (LA521A_31110), as in step 7 of module M00001.
(5) 3-Phospho-D-glyceroyl phosphate <=> D-Glyceraldehyde 3-phosphate. Reaction R01061 (gap), as in step 6 of module M00001.
(6) D-Glyceraldehyde 3-phosphate <=> Glycerone phosphate. Reaction R01015 (tpiA), as in step 5 of module M00001.
(7) Glycerone phosphate + D-Glyceraldehyde 3-phosphate <=> D-Fructose 1,6-bisphosphate. Reaction R01068 (LA521A_31070), as in step 4 of module M00001.
(8) D-Fructose 1,6-bisphosphate <=> D-Fructose 6-phosphate. D-Fructose 1,6-bisphosphate + H2O <=> D-Fructose 6-phosphate + Orthophosphate (R00762, EC 3.1.3.11). Catalysed by fructose-1,6-bisphosphatase I: LA521A_00220.

Methylcitrate cycle (module M00982, complete in this genome):
(1) Oxaloacetate + Propanoyl-CoA <=> 2-Methylcitrate. 2-Methylcitrate + CoA <=> Propanoyl-CoA + Oxaloacetate + H2O (R00931, EC 2.3.3.5). Catalysed by 2-methylcitrate synthase: prpC.
(2) 2-Methylcitrate <=> 2-Methyl-trans-aconitate. 2-Methylcitrate <=> 2-Methyl-trans-aconitate + H2O (R11263, EC 4.2.1.117). Catalysed by 2-methylcitrate dehydratase (2-methyl-trans-aconitate forming): acnD (LA521A_15810).
(3) 2-Methyl-trans-aconitate <=> (Z)-But-2-ene-1,2,3-tricarboxylate (R11264, EC 5.3.3.-). Catalysed by 2-methylaconitate isomerase: prpF (LA521A_15790).
Alternative to steps 2-3: 2-Methylcitrate <=> (Z)-But-2-ene-1,2,3-tricarboxylate. 2-Methylcitrate <=> (Z)-But-2-ene-1,2,3-tricarboxylate + H2O (R04424, EC 4.2.1.79). Catalysed by 2-methylcitrate dehydratase: LA521A_10010.
(4) (Z)-But-2-ene-1,2,3-tricarboxylate <=> (2S,3R)-3-Hydroxybutane-1,2,3-tricarboxylate. (2S,3R)-3-Hydroxybutane-1,2,3-tricarboxylate <=> (Z)-But-2-ene-1,2,3-tricarboxylate + H2O (R04425, EC 4.2.1.99). Catalysed by aconitate hydratase 2 / 2-methylisocitrate dehydratase: acnB; aconitate hydratase A / 2-methylisocitrate dehydratase: acnA.
